Path2Models BMID000000142338: Biosynthesis of unsaturated fatty acids
Organism: Escherichia coli (strain B / BL21-DE3)
10 reactions and 11 genes.
The model assigns no subsystems; reactions are grouped by the KEGG pathway of their KEGG reaction, so a group may be only a fragment of its pathway. Arrows are two-way because the pipeline did not curate directions.

reaction | equation | compartment | EC | gene rule | PMID
R07765 | H(+) + NADH(2-) + (2E)-Octadecenoyl-[acp] <-> Octadecanoyl-[acyl-carrier protein] + NAD(+) | intracellular | 1.3.1.93 | ECD_01265 | -
R07764 | H2O + (2E)-Octadecenoyl-[acp] <-> 3-Hydroxyoctadecanoyl-[acp] | intracellular | 4.2.1.134 | ECD_00178 | -
R07763 | H(+) + 3-Oxostearoyl-[acp] + NADPH <-> 3-Hydroxyoctadecanoyl-[acp] + NADP(+) | intracellular | 1.1.1.100 | ECD_01089 | -
R07759 | H(+) + 3-oxooctadecanoyl-CoA(4-) + NADPH <-> 3-hydroxyoctadecanoyl-CoA(4-) + NADP(+) | intracellular | 1.1.1.-, 1.1.1.211, 1.1.1.330 | ECD_01089 | -
R07762 | CO(2) + 3-Oxostearoyl-[acp] + holo-[acyl-carrier protein] <-> carboxyacetyl-[acyl-carrier protein] + palmitoyl-[acyl-carrier protein] | intracellular | 2.3.1.179, 2.3.1.199, 2.3.1.41 | ECD_01091 or ECD_02248 | -
R07951 | H2O + (2E,6Z,9Z,12Z,15Z,18Z)-Tetracosahexa-2,6,9,12,15,18-enoyl-CoA <-> (6Z,9Z,12Z,15Z,18Z)-3-Hydroxytetracosapenta-6,9,12,15,18-enoyl-CoA | intracellular | 4.2.1.- | ECD_02265 or ECD_03737 | -
Palmitoyl-CoA hydrolase | H2O + palmitoyl-CoA <-> H(+) + palmitate + CoA | intracellular | 3.1.2.2, 3.1.2.22 | ECD_01227 or ECD_00404 or ECD_00445 or ECD_01775 | -
Stearoyl-CoA hydrolase | H2O + stearoyl-CoA(4-) <-> H(+) + CoA + stearate | intracellular | 3.1.2.2, 3.1.2.20 | ECD_00404 or ECD_00445 | -
Oleoyl-CoA hydrolase | H2O + oleoyl-CoA(4-) <-> H(+) + CoA + oleate | intracellular | 3.1.2.-, 3.1.2.2, 3.1.2.20 | ECD_00404 or ECD_00445 | -
R07935 | H2O + (2E,6Z,9Z,12Z,15Z,18Z,21Z)-Tetracosahepta-2,6,9,12,15,18,21-enoyl- CoA <-> (6Z,9Z,12Z,15Z,18Z,21Z)-3-Hydroxytetracosahexa-6,9,12,15,18,21- enoyl-CoA | intracellular | 4.2.1.-, 4.2.1.74 | ECD_02265 or ECD_03737 | -